# Riboflavin metabolism - Sphingopyxis sp. BSN-002
KEGG pathway spbs00740
Organism: Sphingopyxis sp. BSN-002 (Prokaryotes > Bacteria > Alphaproteobacteria > Sphingopyxis)
Projected from a reference pathway through KEGG orthologs, so not all of it need apply to this organism.
Class: Metabolism > Metabolism of cofactors and vitamins

## Riboflavin biosynthesis, plants and bacteria, GTP => riboflavin/FMN/FAD (module M00125, partly present)
(1) GTP => 2,5-Diamino-6-(5-phospho-D-ribosylamino)pyrimidin-4(3H)-one. GTP + 4 H2O <=> Formate + 2,5-Diamino-6-(5-phospho-D-ribosylamino)pyrimidin-4(3H)-one + 2 Orthophosphate (R00425, EC 3.5.4.25). Catalysed by GTP cyclohydrolase II: ribA (L7H23_09500); 3,4-dihydroxy 2-butanone 4-phosphate synthase / GTP cyclohydrolase II: ribB (L7H23_10110).
(2) 2,5-Diamino-6-(5-phospho-D-ribosylamino)pyrimidin-4(3H)-one => 5-Amino-6-(5'-phosphoribosylamino)uracil. 2,5-Diamino-6-(5-phospho-D-ribosylamino)pyrimidin-4(3H)-one + H2O <=> 5-Amino-6-(5'-phosphoribosylamino)uracil + Ammonia (R03459, EC 3.5.4.26). Catalysed by diaminohydroxyphosphoribosylaminopyrimidine deaminase / 5-amino-6-(5-phosphoribosylamino)uracil reductase: ribD (L7H23_10170).
(3) 5-Amino-6-(5'-phosphoribosylamino)uracil => 5-Amino-6-(5'-phospho-D-ribitylamino)uracil. 5-Amino-6-(5'-phospho-D-ribitylamino)uracil + NADP+ <=> 5-Amino-6-(5'-phosphoribosylamino)uracil + NADPH + H+ (R03458, EC 1.1.1.193). Catalysed by diaminohydroxyphosphoribosylaminopyrimidine deaminase / 5-amino-6-(5-phosphoribosylamino)uracil reductase: ribD.
(4) 5-Amino-6-(5'-phospho-D-ribitylamino)uracil => 5-Amino-6-(1-D-ribitylamino)uracil. Reaction R07280. No gene is listed for this step.
(5) New starting compound: D-Ribulose 5-phosphate => L-3,4-Dihydroxybutan-2-one 4-phosphate. D-Ribulose 5-phosphate <=> L-3,4-Dihydroxybutan-2-one 4-phosphate + Formate (R07281, EC 4.1.99.12). Catalysed by 3,4-dihydroxy 2-butanone 4-phosphate synthase / GTP cyclohydrolase II: ribB.
(6) 5-Amino-6-(1-D-ribitylamino)uracil + L-3,4-Dihydroxybutan-2-one 4-phosphate => 6,7-Dimethyl-8-(D-ribityl)lumazine. 5-Amino-6-(1-D-ribitylamino)uracil + L-3,4-Dihydroxybutan-2-one 4-phosphate <=> 6,7-Dimethyl-8-(D-ribityl)lumazine + 2 H2O + Orthophosphate (R04457, EC 2.5.1.78). Catalysed by 6,7-dimethyl-8-ribityllumazine synthase: ribH (L7H23_10115).
(7) 6,7-Dimethyl-8-(D-ribityl)lumazine => Riboflavin. 2 6,7-Dimethyl-8-(D-ribityl)lumazine <=> Riboflavin + 5-Amino-6-(1-D-ribitylamino)uracil (R00066, EC 2.5.1.9). Catalysed by riboflavin synthase: L7H23_10165.
(8) Riboflavin => FMN. ATP + Riboflavin <=> ADP + FMN (R00549, EC 2.7.1.26). Catalysed by riboflavin kinase / FMN adenylyltransferase: L7H23_12215.
(9) FMN => FAD. ATP + FMN <=> Diphosphate + FAD (R00161, EC 2.7.7.2). Catalysed by riboflavin kinase / FMN adenylyltransferase: L7H23_12215.

## Further reactions
  FMN => Riboflavin. FMN + H2O <=> Riboflavin + Orthophosphate (R00548, EC 3.1.3.2). Catalysed by 4-phytase / acid phosphatase: L7H23_11130.
  FMN => Reduced FMN. Reduced FMN + NADP+ <=> FMN + NADPH + H+ (R05706, EC 1.5.1.38). Catalysed by FMN reductase: L7H23_18035.
  Dimethylallyl diphosphate => Dimethylallyl phosphate. Dimethylallyl diphosphate + H2O <=> Dimethylallyl phosphate + Orthophosphate (R12896, EC 3.6.1.-). Catalysed by ADP-ribose diphosphatase: L7H23_16540.
